# Cardiolipin Biosynthesis CL(18:4(6Z,9Z,12Z,15Z)/20:4(5Z,8Z,11Z,14Z)/18:2(9Z,12Z)/16:0) (PW251785)

Organism: Homo sapiens
Category: Metabolic

## Reactions among these elements
1. Dihydroxyacetone phosphate + NADH => Glycerol 3-phosphate + NAD; catalysed by Glycerol-3-phosphate dehydrogenase [NAD(+)], cytoplasmic (GPD1)
2. Stearidonoyl-CoA + Glycerol 3-phosphate => Coenzyme A + LysoPA(18:4(6Z,9Z,12Z,15Z)/0:0); catalysed by Glycerol-3-phosphate acyltransferase (GPAM)
3. LysoPA(18:4(6Z,9Z,12Z,15Z)/0:0) + Arachidonyl-CoA => Coenzyme A + PA(18:4(6Z,9Z,12Z,15Z)/20:4(5Z,8Z,11Z,14Z)); catalysed by 1-Acyl-sn-glycerol-3-phosphate acyltransferase epsilon

## Proteins
Glycerol-3-phosphate dehydrogenase [NAD(+)], cytoplasmic (GPD1, P21695); 1-Acyl-sn-glycerol-3-phosphate acyltransferase epsilon (AGPAT5, Q9NUQ2); Phosphatidate cytidylyltransferase 2 (CDS2, O95674); CDP-diacylglycerol--glycerol-3-phosphate 3-phosphatidyltransferase, mitochondrial (PGS1, Q32NB8); Phosphatidylglycerophosphatase and protein-tyrosine phosphatase 1 (PTPMT1, Q8WUK0); Cardiolipin synthase (CRLS1, Q9UJA2); Glycerol-3-phosphate acyltransferase

## Genes in the diagram
GPAM

## Metabolites
Arachidonyl-CoA; CDP-DG(18:2(9Z,12Z)/16:0); Coenzyme A; Cytidine monophosphate; Cytidine triphosphate; Dihydroxyacetone phosphate; Glycerol 3-phosphate; Hydrogen Ion; LysoPA(18:4(6Z,9Z,12Z,15Z)/0:0); NAD; NADH; PA(18:4(6Z,9Z,12Z,15Z)/20:4(5Z,8Z,11Z,14Z)); PG(16:0/16:0); Phosphate; Pyrophosphate; Stearidonoyl-CoA; Water

## Summary
Cardiolipin (CL) is an important component of the inner mitochondrial membrane where it constitutes about 20% of the total lipid composition. It is essential for the optimal function of numerous enzymes that are involved in mitochondrial energy metabolism (Wikipedia). Cardiolipin biosynthesis occurs mainly in the mitochondria, but there also exists an alternative synthesis route for CDP-diacylglycerol that takes place in the endoplasmic reticulum. This second route may supplement this pathway. All membrane-localized enzymes are coloured dark green in the image. First, dihydroxyacetone phosphate (or glycerone phosphate) from glycolysis is used by the cytosolic enzyme glycerol-3-phosphate dehydrogenase [NAD(+)] to synthesize sn-glycerol 3-phosphate. Second, the mitochondrial outer membrane enzyme glycerol-3-phosphate acyltransferase esterifies an acyl-group to the sn-1 position of sn-glycerol 3-phosphate to form 1-acyl-sn-glycerol 3-phosphate (lysophosphatidic acid or LPA). Third, the enzyme 1-acyl-sn-glycerol-3-phosphate acyltransferase converts LPA into phosphatidic acid (PA or 1,2-diacyl-sn-glycerol 3-phosphate) by esterifying an acyl-group to the sn-2 position of the glycerol backbone. PA is then transferred to the inner mitochondrial membrane to continue cardiolipin synthesis. Fourth, magnesium-dependent phosphatidate cytidylyltransferase catalyzes the conversion of PA into CDP-diacylglycerol. Fifth, CDP-diacylglycerol--glycerol-3-phosphate 3-phosphatidyltransferase synthesizes phosphatidylglycerophosphate (PGP). Sixth, phosphatidylglycerophosphatase and protein-tyrosine phosphatase dephosphorylates PGP to form phosphatidylglycerol (PG). Last, cardiolipin synthase catalyzes the synthesis of cardiolipin by transferring a phosphatidyl group from a second CDP-diacylglycerol to PG. It requires a divalent metal cation cofactor.

## References
PMID 16678169, PMID 21173190, PMID 22409430, PMID 18238778, PMID 16460752